One subsystem of AGORA2 Enterococcus faecium 1231408, a genome-scale metabolic model of Enterococcus faecium 1231408, version 2.01: 4 reactions and 9 genes.

reaction | equation | compartment | EC | gene rule | PMID
Malonate decarboxylase | Malonate + H+ → Acetate + CO2 | cytosol | 4.1.1.89 | EFUG_RS14445 and EFUG_RS14460 and unknown gene and EFUG_RS14455 and unknown genes and EFUG_RS14450 | -
Trimetaphosphate hydrolase | H2O + Trimetaphosphate ⇌ H+ + triphosphate(5-) | cytosol | - | E6A31_RS12765 [WP_002287450.1] | -
triphosphoribosyl-dephospho-CoA synthase | ATP + Dephospho-CoA + H+ ⇌ Adenine + 2-(5-triphosphoribosyl)-3-dephospho-CoA | cytosol | - | EFUG_RS08305 or EFUG_RS15485 or upp [WP_002294095.1] | -
Peptide-methionine thioredoxin-disulfide S-oxidoreductase | H2O + Peptide-L-methionine + Oxidized thioredoxin ⇌ Peptide-L-methionine (R)-S-oxide + Reduced thioredoxin | cytosol | - | EFUG_RS12135 | -

Genes: EFUG_RS14445, EFUG_RS14460, EFUG_RS14455, EFUG_RS14450, E6A31_RS12765, EFUG_RS08305, EFUG_RS15485, upp, EFUG_RS12135

Subsystem: Others